Transport in an organism or community that the file does not name
Subsystem of bin5.mdl (vicru93/Community-scale-metabolic-modelling-in-AD), a genome-scale metabolic model of an organism or community that the file does not name. It holds 29 reactions and 44 genes.
The model file names no subsystems; reactions are grouped by the subsystem or pathway that their identifiers have in BiGG, VMH, KEGG or MetaCyc, so a group may be only a fragment of its pathway.

reaction | equation | compartment | EC | gene rule | PMID
rxn05318_c0: ADNt2r | H+ [extracellular space] + Adenosine [extracellular space] <-> H+ [cytosol] + Adenosine [cytosol] | several | - | bin5_SPAdes_re-assembly_contigs.fa_assembly.RAST.CDS.1821 and bin5_SPAdes_re-assembly_contigs.fa_assembly.RAST.CDS.1821_mRNA | -
rxn10344_c0: Lead (Pb+2) ABC transporter | H2O [cytosol] + ATP [cytosol] + Pb [cytosol] -> ADP [cytosol] + Phosphate [cytosol] + H+ [cytosol] + Pb [extracellular space] | several | - | bin5_SPAdes_re-assembly_contigs.fa_assembly.RAST.CDS.883 and bin5_SPAdes_re-assembly_contigs.fa_assembly.RAST.CDS.2430 and bin5_SPAdes_re-assembly_contigs.fa_assembly.RAST.CDS.1174 and bin5_SPAdes_re-assembly_contigs.fa_assembly.RAST.CDS.259 | -
rxn11268_c0: phosphate ABC transporter permease protein | PPi [cytosol] + H+ [cytosol] -> PPi [extracellular space] + H+ [extracellular space] | several | - | bin5_SPAdes_re-assembly_contigs.fa_assembly.RAST.CDS.175 and bin5_SPAdes_re-assembly_contigs.fa_assembly.RAST.CDS.172 and bin5_SPAdes_re-assembly_contigs.fa_assembly.RAST.CDS.175_mRNA and bin5_SPAdes_re-assembly_contigs.fa_assembly.RAST.CDS.172_mRNA | -
rxn05316_c0: INSt2r | H+ [extracellular space] + Inosine [extracellular space] <-> H+ [cytosol] + Inosine [cytosol] | several | - | bin5_SPAdes_re-assembly_contigs.fa_assembly.RAST.CDS.1821 and bin5_SPAdes_re-assembly_contigs.fa_assembly.RAST.CDS.1821_mRNA | -
rxn05298_c0: Na+/glutamate symport | L-Glutamate [extracellular space] + Na+ [extracellular space] <-> L-Glutamate [cytosol] + Na+ [cytosol] | several | - | bin5_SPAdes_re-assembly_contigs.fa_assembly.RAST.CDS.2023 | -
rxn10481_c0: Copper transport via ABC system | H2O [cytosol] + ATP [cytosol] + Cu2+ [extracellular space] -> ADP [cytosol] + Phosphate [cytosol] + Cu2+ [cytosol] + H+ [cytosol] | several | - | bin5_SPAdes_re-assembly_contigs.fa_assembly.RAST.CDS.883 and bin5_SPAdes_re-assembly_contigs.fa_assembly.RAST.CDS.2430 and bin5_SPAdes_re-assembly_contigs.fa_assembly.RAST.CDS.1174 and bin5_SPAdes_re-assembly_contigs.fa_assembly.RAST.CDS.259 | -
rxn05217_c0: Aspartate-H+ symport | L-Aspartate [extracellular space] + H+ [extracellular space] <-> L-Aspartate [cytosol] + H+ [cytosol] | several | - | bin5_SPAdes_re-assembly_contigs.fa_assembly.RAST.CDS.2023 | -
rxn12848_c0: Gly-Cys ABC transporters | H2O [cytosol] + ATP [cytosol] + Gly-Cys [extracellular space] -> ADP [cytosol] + Phosphate [cytosol] + H+ [cytosol] + Gly-Cys [cytosol] | several | 3.A.1.5.- | bin5_SPAdes_re-assembly_contigs.fa_assembly.RAST.CDS.458 | -
rxn05148_c0: Heme transport via ABC system | H2O [cytosol] + ATP [cytosol] + Heme [extracellular space] -> ADP [cytosol] + Phosphate [cytosol] + Heme [cytosol] + H+ [cytosol] | several | - | (bin5_SPAdes_re-assembly_contigs.fa_assembly.RAST.CDS.803 and bin5_SPAdes_re-assembly_contigs.fa_assembly.RAST.CDS.803_mRNA) or (bin5_SPAdes_re-assembly_contigs.fa_assembly.RAST.CDS.802_mRNA and bin5_SPAdes_re-assembly_contigs.fa_assembly.RAST.CDS.802) | -
rxn05517_c0: cadminum transport out via antiport | H+ [extracellular space] + K+ [extracellular space] + Cd2+ [cytosol] <-> H+ [cytosol] + K+ [cytosol] + Cd2+ [extracellular space] | several | - | bin5_SPAdes_re-assembly_contigs.fa_assembly.RAST.CDS.1539_mRNA and bin5_SPAdes_re-assembly_contigs.fa_assembly.RAST.CDS.1539 | -
rxn05313_c0: phosphate transport in/out via three Na+ symporter | Phosphate [extracellular space] + 3 Na+ [extracellular space] -> Phosphate [cytosol] + 3 Na+ [cytosol] | several | 2.A.58.-.- | bin5_SPAdes_re-assembly_contigs.fa_assembly.RAST.CDS.174 and bin5_SPAdes_re-assembly_contigs.fa_assembly.RAST.CDS.174_mRNA | -
rxn27362_c0: TRANS-RXN-213.ce | Formate [cytosol] + Oxalate [extracellular space] <-> Formate [extracellular space] + Oxalate [cytosol] | several | - | bin5_SPAdes_re-assembly_contigs.fa_assembly.RAST.CDS.1931_mRNA and bin5_SPAdes_re-assembly_contigs.fa_assembly.RAST.CDS.1931 | -
rxn14415_c0: cytochrome-c oxidase (2 protons translocated) | 0.5 O2 [cytosol] + 4 H+ [cytosol] + 3 Cytochrome c2+ [cytosol] <-> H2O [cytosol] + 2 H+ [extracellular space] + 3 Cytochrome c3+ [cytosol] | several | - | bin5_SPAdes_re-assembly_contigs.fa_assembly.RAST.CDS.99 and bin5_SPAdes_re-assembly_contigs.fa_assembly.RAST.CDS.97_mRNA and bin5_SPAdes_re-assembly_contigs.fa_assembly.RAST.CDS.96_mRNA and bin5_SPAdes_re-assembly_contigs.fa_assembly.RAST.CDS.99_mRNA and bin5_SPAdes_re-assembly_contigs.fa_assembly.RAST.CDS.96 and bin5_SPAdes_re-assembly_contigs.fa_assembly.RAST.CDS.97 | -
rxn08241_c0: cobalt (Co+2) transport via diffusion (extracellular to periplasm) | Co2+ [cytosol] <-> Co2+ [extracellular space] | several | - | bin5_SPAdes_re-assembly_contigs.fa_assembly.RAST.CDS.1976 and bin5_SPAdes_re-assembly_contigs.fa_assembly.RAST.CDS.335 and bin5_SPAdes_re-assembly_contigs.fa_assembly.RAST.CDS.335_mRNA and bin5_SPAdes_re-assembly_contigs.fa_assembly.RAST.CDS.1976_mRNA | -
rxn08234_c0: chloride (Cl-1) transport via diffusion (extracellular to periplasm) | Cl- [extracellular space] <-> Cl- [cytosol] | several | - | bin5_SPAdes_re-assembly_contigs.fa_assembly.RAST.CDS.823 and bin5_SPAdes_re-assembly_contigs.fa_assembly.RAST.CDS.823_mRNA | -
rxn10470_c0: Methanethiol Transport | MTTL [extracellular space] <-> MTTL [cytosol] | several | - | - | -
rxn05730_c0: Tetrathionate transport in via proton symport | H+ [extracellular space] + Tetrathionate [extracellular space] <-> H+ [cytosol] + Tetrathionate [cytosol] | several | - | - | -
rxn05195_c0: ATP phosphohydrolase (ferric-ion-transporting) | H2O [cytosol] + ATP [cytosol] + fe3 [extracellular space] -> ADP [cytosol] + Phosphate [cytosol] + H+ [cytosol] + fe3 [cytosol] | several | 3.6.3.30 | - | -
rxn39175_c0: TrnRxn_cpd03662 | n-Butanol [cytosol] <-> n-Butanol [extracellular space] | several | - | - | -
rxn08350_c0: D-lactate transport via proton symport (periplasm) | H+ [extracellular space] + D-Lactate [extracellular space] <-> H+ [cytosol] + D-Lactate [cytosol] | several | - | - | -
rxn05497_c0: AMP transport in/out via proton symport | AMP [extracellular space] + H+ [extracellular space] -> AMP [cytosol] + H+ [cytosol] | several | - | - | -
rxn05645_c0: riboflavin transport in via proton symport | H+ [extracellular space] + Riboflavin [extracellular space] -> H+ [cytosol] + Riboflavin [cytosol] | several | - | - | -
rxn05663_c0: L-tryptophan transport in via proton symport | L-Tryptophan [extracellular space] + H+ [extracellular space] -> L-Tryptophan [cytosol] + H+ [cytosol] | several | 2.A.3.1.- | - | -
rxn05255_c0: folate transport via proton simport | H+ [extracellular space] + Folate [extracellular space] -> H+ [cytosol] + Folate [cytosol] | several | - | - | -
rxn05315_c0: ZN2t4 | Zn2+ [cytosol] + H+ [extracellular space] + K+ [extracellular space] <-> Zn2+ [extracellular space] + H+ [cytosol] + K+ [cytosol] | several | - | bin5_SPAdes_re-assembly_contigs.fa_assembly.RAST.CDS.1539_mRNA and bin5_SPAdes_re-assembly_contigs.fa_assembly.RAST.CDS.1539 | -
rxn43657_c0: Zn2+:proton symport | Zn2+ [extracellular space] + H+ [extracellular space] -> Zn2+ [cytosol] + H+ [cytosol] | several | - | bin5_SPAdes_re-assembly_contigs.fa_assembly.RAST.CDS.11_mRNA and bin5_SPAdes_re-assembly_contigs.fa_assembly.RAST.CDS.11 | -
rxn14419_c0: cytochrome-bd oxidase (2 protons translocated) | 0.5 O2 [cytosol] + 4 H+ [cytosol] + cytochrome-bd-red [cytosol] -> H2O [cytosol] + 2 H+ [extracellular space] + cytochrome-bd-ox [cytosol] | several | - | bin5_SPAdes_re-assembly_contigs.fa_assembly.RAST.CDS.557_mRNA and bin5_SPAdes_re-assembly_contigs.fa_assembly.RAST.CDS.556_mRNA and bin5_SPAdes_re-assembly_contigs.fa_assembly.RAST.CDS.105_mRNA and bin5_SPAdes_re-assembly_contigs.fa_assembly.RAST.CDS.557 and bin5_SPAdes_re-assembly_contigs.fa_assembly.RAST.CDS.106_mRNA and bin5_SPAdes_re-assembly_contigs.fa_assembly.RAST.CDS.556 and bin5_SPAdes_re-assembly_contigs.fa_assembly.RAST.CDS.106 and bin5_SPAdes_re-assembly_contigs.fa_assembly.RAST.CDS.105 | -
rxn14418_c0: cytochrome-bd reductase (ubiquinol: 2 protons) | Ubiquinol-8 [cytosol] + cytochrome-bd-ox [cytosol] -> 2 H+ [extracellular space] + Ubiquinone-8 [cytosol] + cytochrome-bd-red [cytosol] | several | - | bin5_SPAdes_re-assembly_contigs.fa_assembly.RAST.CDS.557_mRNA and bin5_SPAdes_re-assembly_contigs.fa_assembly.RAST.CDS.556_mRNA and bin5_SPAdes_re-assembly_contigs.fa_assembly.RAST.CDS.105_mRNA and bin5_SPAdes_re-assembly_contigs.fa_assembly.RAST.CDS.557 and bin5_SPAdes_re-assembly_contigs.fa_assembly.RAST.CDS.106_mRNA and bin5_SPAdes_re-assembly_contigs.fa_assembly.RAST.CDS.556 and bin5_SPAdes_re-assembly_contigs.fa_assembly.RAST.CDS.106 and bin5_SPAdes_re-assembly_contigs.fa_assembly.RAST.CDS.105 | -
rxn14420_c0: cytochrome-bd reductase (menaquinol: 2 protons) | Menaquinol 8 [cytosol] + cytochrome-bd-ox [cytosol] -> 2 H+ [extracellular space] + Menaquinone 8 [cytosol] + cytochrome-bd-red [cytosol] | several | - | bin5_SPAdes_re-assembly_contigs.fa_assembly.RAST.CDS.557_mRNA and bin5_SPAdes_re-assembly_contigs.fa_assembly.RAST.CDS.556_mRNA and bin5_SPAdes_re-assembly_contigs.fa_assembly.RAST.CDS.105_mRNA and bin5_SPAdes_re-assembly_contigs.fa_assembly.RAST.CDS.557 and bin5_SPAdes_re-assembly_contigs.fa_assembly.RAST.CDS.106_mRNA and bin5_SPAdes_re-assembly_contigs.fa_assembly.RAST.CDS.556 and bin5_SPAdes_re-assembly_contigs.fa_assembly.RAST.CDS.106 and bin5_SPAdes_re-assembly_contigs.fa_assembly.RAST.CDS.105 | -